GCF_000154205.1_ASM15420v1_genomic (zimmmermann-kogadeeva-group/GEMsembler): PWY66-429
Organism: an organism or community that the file does not name
10 reactions and 6 genes.

reaction | equation | compartment | EC | gene rule | PMID
Acetyl-CoA:carbon-dioxide ligase (ADP-forming) | ATP + Acetyl-CoA + H2CO3 -> H+ + ADP + Phosphate + Malonyl-CoA | cytosol | 6.4.1.2 | NZ_DS362246.1_229860_228529 | -
Malonyl-CoA:[acyl-carrier-protein] S-malonyltransferase | Malonyl-CoA + ACP -> CoA + Malonyl-acyl-carrierprotein- | cytosol | 2.3.1.85, 2.3.1.86 | NZ_DS362248.1_316225_317424 or NZ_DS362237.1_59648_60496 | -
Octanoyl-[acyl-carrier protein]:malonyl-[acyl-carrier-protein] C-acyltransferase (decarboxylating) | H+ + Octanoyl-ACP + Malonyl-acyl-carrierprotein- -> CO2 + 3-oxodecanoyl-acp + ACP | cytosol | 2.3.1.85, 2.3.1.86 | NZ_DS362248.1_316225_317424 or NZ_DS362239.1_74925_76181 or NZ_DS362247.1_1990_2961 or NZ_DS362249.1_246201_245230 | -
acetyl-CoA:[acyl-carrier-protein] S-acetyltransferase | Acetyl-CoA + ACP <-> CoA + Acetyl-ACP | cytosol | 2.3.1.85, 2.3.1.86 | NZ_DS362247.1_1990_2961 or NZ_DS362248.1_316225_317424 or NZ_DS362249.1_246201_245230 | -
Acyl-[acyl-carrier-protein]:malonyl-[acyl-carrier-protein] C-acyltransferase (decarboxylating) | H+ + Malonyl-acyl-carrierprotein- + Acetyl-ACP -> CO2 + Acetoacetyl-ACP + ACP | cytosol | 2.3.1.85, 2.3.1.86 | NZ_DS362248.1_316225_317424 or NZ_DS362239.1_74925_76181 or NZ_DS362247.1_1990_2961 or NZ_DS362249.1_246201_245230 | -
Tetradecanoyl-[acyl-carrier protein]:malonyl-[acyl-carrier-protein] C-acyltransferase (decarboxylating) | H+ + Myristoyl-ACP + Malonyl-acyl-carrierprotein- -> CO2 + 3-oxohexadecanoyl-acp + ACP | cytosol | 2.3.1.85, 2.3.1.86 | NZ_DS362248.1_316225_317424 or NZ_DS362239.1_74925_76181 or NZ_DS362247.1_1990_2961 or NZ_DS362249.1_246201_245230 | -
dodecanoyl-[acyl-carrier-protein]:malonyl-[acyl-carrier-protein] C-acyltransferase (decarboxylating) | H+ + Dodecanoyl-ACP + Malonyl-acyl-carrierprotein- -> CO2 + 3-oxotetradecanoyl-acp + ACP | cytosol | 2.3.1.85, 2.3.1.86 | NZ_DS362248.1_316225_317424 or NZ_DS362239.1_74925_76181 or NZ_DS362247.1_1990_2961 or NZ_DS362249.1_246201_245230 | -
butyryl-[acyl-carrier protein]:malonyl-[acyl-carrier-protein] C-acyltransferase (decarboxylating) | H+ + Butyryl-ACP + Malonyl-acyl-carrierprotein- -> CO2 + 3-Oxohexanoyl-[acp] + ACP | cytosol | 2.3.1.85, 2.3.1.86 | NZ_DS362248.1_316225_317424 or NZ_DS362239.1_74925_76181 or NZ_DS362247.1_1990_2961 or NZ_DS362249.1_246201_245230 | -
Decanoyl-[acyl-carrier protein]:malonyl-[acyl-carrier-protein] C-acyltransferase (decarboxylating) | H+ + Decanoyl-ACP + Malonyl-acyl-carrierprotein- -> CO2 + 3-oxododecanoyl-acp + ACP | cytosol | 2.3.1.85, 2.3.1.86 | NZ_DS362248.1_316225_317424 or NZ_DS362239.1_74925_76181 or NZ_DS362247.1_1990_2961 or NZ_DS362249.1_246201_245230 | -
hexanoyl-[acyl-carrier protein]:malonyl-[acyl-carrier-protein] C-acyltransferase (decarboxylating) | H+ + Hexanoyl-ACP + Malonyl-acyl-carrierprotein- -> CO2 + 3-oxooctanoyl-acp + ACP | cytosol | 2.3.1.85, 2.3.1.86 | NZ_DS362248.1_316225_317424 or NZ_DS362239.1_74925_76181 or NZ_DS362247.1_1990_2961 or NZ_DS362249.1_246201_245230 | -